One subsystem of HeartModel (BonnieDougherty/Cardiotoxicity), a genome-scale metabolic model of Homo sapiens: 37 reactions and 17 genes (part 2 of 2).

14. RCR14162
   0.0005 (10Z)-heptadecenoyl-CoA + 0.0005 (11Z)-docosenoyl-CoA + 0.0005 (11Z)-eicosenoyl-CoA + 0.0005 (11Z,14Z)-eicosadienoyl-CoA + 0.0005 (11Z,14Z,17Z)-eicosatrienoyl-CoA + 0.0005 (13Z)-docosenoyl-CoA + 0.0005 (13Z)-eicosenoyl-CoA + 0.0005 (13Z)-octadecenoyl-CoA + 0.0005 (13Z,16Z)-docosadienoyl-CoA + 0.0005 (15Z)-tetracosenoyl-CoA + 0.0055 (4Z,7Z,10Z,13Z,16Z)-docosapentaenoyl-CoA + 0.0931 (4Z,7Z,10Z,13Z,16Z,19Z)-docosahexaenoyl-CoA + 0.0005 (5Z,8Z,11Z)-eicosatrienoyl-CoA + 0.0286 (5Z,8Z,11Z,14Z,17Z)-eicosapentaenoyl-CoA + 0.0005 (6Z,9Z)-octadecadienoyl-CoA + 0.0025 (6Z,9Z,12Z,15Z)-octadecatetraenoyl-CoA + 0.0005 (6Z,9Z,12Z,15Z,18Z)-tetracosapentaenoyl-CoA + 0.0005 (6Z,9Z,12Z,15Z,18Z,21Z)-tetracosahexaenoyl-CoA + 0.0005 (7Z)-octadecenoyl-CoA + 0.0005 (7Z)-tetradecenoyl-CoA + 0.0043 (7Z,10Z,13Z,16Z)-docosatetraenoyl-CoA + 0.0329 (7Z,10Z,13Z,16Z,19Z)-docosapentaenoyl-CoA + 0.0005 (8Z,11Z)-eicosadienoyl-CoA + 0.0174 (8Z,11Z,14Z,17Z)-eicosatetraenoyl-CoA + 0.0005 (9E)-octadecenoyl-CoA + 0.0005 (9E)-tetradecenoyl-CoA + 0.0005 (9Z,12Z,15Z,18Z)-tetracosatetraenoyl-CoA + 0.0005 (9Z,12Z,15Z,18Z,21Z)-tetracosapentaenoyl-CoA + 0.0005 10,13,16,19-docosatetraenoyl-CoA + 0.0005 10,13,16-docosatrienoyl-CoA + 0.0005 12,15,18,21-tetracosatetraenoyl-CoA + 0.0005 13,16,19-docosatrienoyl-CoA + 0.0005 5-tetradecenoyl-CoA + 0.0058 7-hexadecenoyl-CoA + 0.0005 9-eicosenoyl-CoA + 0.0005 9-heptadecenoyl-CoA + 0.2005 arachidonyl-CoA + 0.0131 cis-vaccenoyl-CoA + 0.0089 dihomo-gamma-linolenoyl-CoA + 0.0005 docosanoyl-CoA + 0.0005 eicosanoyl-CoA + 0.0011 gamma-linolenoyl-CoA + 0.0005 heneicosanoyl-CoA + 0.0005 heptadecanoyl-CoA + 0.0005 hexacosanoyl-CoA + 0.0005 hexacosenoyl-CoA + 0.0005 lauroyl-CoA + 0.0035 linolenoyl-CoA + 0.0177 linoleoyl-CoA + 0.0055 myristoyl-CoA + 0.0005 nonadecanoyl-CoA + 0.0323 oleoyl-CoA + 0.0005 palmitoleoyl-CoA + 0.0337 palmitoyl-CoA + 0.0005 pentadecanoyl-CoA + 0.4731 stearoyl-CoA + 0.0005 tetracosanoyl-CoA + 0.0005 tricosanoyl-CoA + 0.0005 tridecanoyl-CoA => acyl-CoA-LD-PS pool  (cytosol)

15. RCR14163
   0.0005 (10Z)-heptadecenoyl-CoA + 0.0005 (11Z)-docosenoyl-CoA + 0.0005 (11Z)-eicosenoyl-CoA + 0.0005 (11Z,14Z)-eicosadienoyl-CoA + 0.0005 (11Z,14Z,17Z)-eicosatrienoyl-CoA + 0.0005 (13Z)-docosenoyl-CoA + 0.0005 (13Z)-eicosenoyl-CoA + 0.0005 (13Z)-octadecenoyl-CoA + 0.0005 (13Z,16Z)-docosadienoyl-CoA + 0.0005 (15Z)-tetracosenoyl-CoA + 0.0124 (4Z,7Z,10Z,13Z,16Z)-docosapentaenoyl-CoA + 0.0269 (4Z,7Z,10Z,13Z,16Z,19Z)-docosahexaenoyl-CoA + 0.0005 (5Z,8Z,11Z)-eicosatrienoyl-CoA + 0.0043 (5Z,8Z,11Z,14Z,17Z)-eicosapentaenoyl-CoA + 0.0005 (6Z,9Z)-octadecadienoyl-CoA + 0.0027 (6Z,9Z,12Z,15Z)-octadecatetraenoyl-CoA + 0.0005 (6Z,9Z,12Z,15Z,18Z)-tetracosapentaenoyl-CoA + 0.0005 (6Z,9Z,12Z,15Z,18Z,21Z)-tetracosahexaenoyl-CoA + 0.0005 (7Z)-octadecenoyl-CoA + 0.0005 (7Z)-tetradecenoyl-CoA + 0.0031 (7Z,10Z,13Z,16Z)-docosatetraenoyl-CoA + 0.0101 (7Z,10Z,13Z,16Z,19Z)-docosapentaenoyl-CoA + 0.0005 (8Z,11Z)-eicosadienoyl-CoA + 0.0179 (8Z,11Z,14Z,17Z)-eicosatetraenoyl-CoA + 0.0005 (9E)-octadecenoyl-CoA + 0.0005 (9E)-tetradecenoyl-CoA + 0.0005 (9Z,12Z,15Z,18Z)-tetracosatetraenoyl-CoA + 0.0005 (9Z,12Z,15Z,18Z,21Z)-tetracosapentaenoyl-CoA + 0.0005 10,13,16,19-docosatetraenoyl-CoA + 0.0005 10,13,16-docosatrienoyl-CoA + 0.0005 12,15,18,21-tetracosatetraenoyl-CoA + 0.0005 13,16,19-docosatrienoyl-CoA + 0.0005 5-tetradecenoyl-CoA + 0.0053 7-hexadecenoyl-CoA + 0.0005 9-eicosenoyl-CoA + 0.0005 9-heptadecenoyl-CoA + 0.2118 arachidonyl-CoA + 0.0266 cis-vaccenoyl-CoA + 0.0228 dihomo-gamma-linolenoyl-CoA + 0.0005 docosanoyl-CoA + 0.0005 eicosanoyl-CoA + 0.0012 gamma-linolenoyl-CoA + 0.0005 heneicosanoyl-CoA + 0.0005 heptadecanoyl-CoA + 0.0005 hexacosanoyl-CoA + 0.0005 hexacosenoyl-CoA + 0.0005 lauroyl-CoA + 0.0019 linolenoyl-CoA + 0.0678 linoleoyl-CoA + 0.0056 myristoyl-CoA + 0.0005 nonadecanoyl-CoA + 0.136 oleoyl-CoA + 0.0005 palmitoleoyl-CoA + 0.0678 palmitoyl-CoA + 0.0005 pentadecanoyl-CoA + 0.3553 stearoyl-CoA + 0.0005 tetracosanoyl-CoA + 0.0005 tricosanoyl-CoA + 0.0005 tridecanoyl-CoA => acyl-CoA-LD-PI pool  (cytosol)

16. RCR14164
   0.002 (10Z)-heptadecenoyl-CoA + 0.002 (11Z)-docosenoyl-CoA + 0.002 (11Z)-eicosenoyl-CoA + 0.002 (11Z,14Z)-eicosadienoyl-CoA + 0.002 (11Z,14Z,17Z)-eicosatrienoyl-CoA + 0.002 (13Z)-docosenoyl-CoA + 0.002 (13Z)-eicosenoyl-CoA + 0.002 (13Z)-octadecenoyl-CoA + 0.002 (13Z,16Z)-docosadienoyl-CoA + 0.002 (15Z)-tetracosenoyl-CoA + 0.002 (4Z,7Z,10Z,13Z,16Z)-docosapentaenoyl-CoA + 0.003 (4Z,7Z,10Z,13Z,16Z,19Z)-docosahexaenoyl-CoA + 0.002 (5Z,8Z,11Z)-eicosatrienoyl-CoA + 0.0068 (5Z,8Z,11Z,14Z,17Z)-eicosapentaenoyl-CoA + 0.002 (6Z,9Z)-octadecadienoyl-CoA + 0.002 (6Z,9Z,12Z,15Z)-octadecatetraenoyl-CoA + 0.002 (6Z,9Z,12Z,15Z,18Z)-tetracosapentaenoyl-CoA + 0.002 (6Z,9Z,12Z,15Z,18Z,21Z)-tetracosahexaenoyl-CoA + 0.002 (7Z)-octadecenoyl-CoA + 0.002 (7Z)-tetradecenoyl-CoA + 0.002 (7Z,10Z,13Z,16Z)-docosatetraenoyl-CoA + 0.002 (7Z,10Z,13Z,16Z,19Z)-docosapentaenoyl-CoA + 0.002 (8Z,11Z)-eicosadienoyl-CoA + 0.002 (8Z,11Z,14Z,17Z)-eicosatetraenoyl-CoA + 0.002 (9E)-octadecenoyl-CoA + 0.002 (9E)-tetradecenoyl-CoA + 0.002 (9Z,12Z,15Z,18Z)-tetracosatetraenoyl-CoA + 0.002 (9Z,12Z,15Z,18Z,21Z)-tetracosapentaenoyl-CoA + 0.002 10,13,16,19-docosatetraenoyl-CoA + 0.002 10,13,16-docosatrienoyl-CoA + 0.002 12,15,18,21-tetracosatetraenoyl-CoA + 0.002 13,16,19-docosatrienoyl-CoA + 0.002 5-tetradecenoyl-CoA + 0.0358 7-hexadecenoyl-CoA + 0.002 9-eicosenoyl-CoA + 0.002 9-heptadecenoyl-CoA + 0.0136 arachidonyl-CoA + 0.0453 cis-vaccenoyl-CoA + 0.002 dihomo-gamma-linolenoyl-CoA + 0.002 docosanoyl-CoA + 0.002 eicosanoyl-CoA + 0.002 gamma-linolenoyl-CoA + 0.002 heneicosanoyl-CoA + 0.002 heptadecanoyl-CoA + 0.002 hexacosanoyl-CoA + 0.002 hexacosenoyl-CoA + 0.002 lauroyl-CoA + 0.0075 linolenoyl-CoA + 0.025 linoleoyl-CoA + 0.011 myristoyl-CoA + 0.002 nonadecanoyl-CoA + 0.061 oleoyl-CoA + 0.002 palmitoleoyl-CoA + 0.557 palmitoyl-CoA + 0.002 pentadecanoyl-CoA + 0.138 stearoyl-CoA + 0.002 tetracosanoyl-CoA + 0.002 tricosanoyl-CoA + 0.002 tridecanoyl-CoA => acyl-CoA-LD-SM pool  (cytosol)

17. RCR14165
   0.0001 (10Z)-heptadecenoyl-CoA + 0.0001 (11Z)-docosenoyl-CoA + 0.0001 (11Z)-eicosenoyl-CoA + 0.0001 (11Z,14Z)-eicosadienoyl-CoA + 0.0001 (11Z,14Z,17Z)-eicosatrienoyl-CoA + 0.0001 (13Z)-docosenoyl-CoA + 0.0001 (13Z)-eicosenoyl-CoA + 0.0001 (13Z)-octadecenoyl-CoA + 0.0001 (13Z,16Z)-docosadienoyl-CoA + 0.0001 (15Z)-tetracosenoyl-CoA + 0.0016 (4Z,7Z,10Z,13Z,16Z)-docosapentaenoyl-CoA + 0.0081 (4Z,7Z,10Z,13Z,16Z,19Z)-docosahexaenoyl-CoA + 0.0001 (5Z,8Z,11Z)-eicosatrienoyl-CoA + 0.0003 (5Z,8Z,11Z,14Z,17Z)-eicosapentaenoyl-CoA + 0.0001 (6Z,9Z)-octadecadienoyl-CoA + 0.0025 (6Z,9Z,12Z,15Z)-octadecatetraenoyl-CoA + 0.0001 (6Z,9Z,12Z,15Z,18Z)-tetracosapentaenoyl-CoA + 0.0001 (6Z,9Z,12Z,15Z,18Z,21Z)-tetracosahexaenoyl-CoA + 0.0001 (7Z)-octadecenoyl-CoA + 0.0001 (7Z)-tetradecenoyl-CoA + 0.0032 (7Z,10Z,13Z,16Z)-docosatetraenoyl-CoA + 0.0018 (7Z,10Z,13Z,16Z,19Z)-docosapentaenoyl-CoA + 0.0001 (8Z,11Z)-eicosadienoyl-CoA + 0.0001 (8Z,11Z,14Z,17Z)-eicosatetraenoyl-CoA + 0.0001 (9E)-octadecenoyl-CoA + 0.0001 (9E)-tetradecenoyl-CoA + 0.0001 (9Z,12Z,15Z,18Z)-tetracosatetraenoyl-CoA + 0.0001 (9Z,12Z,15Z,18Z,21Z)-tetracosapentaenoyl-CoA + 0.0001 10,13,16,19-docosatetraenoyl-CoA + 0.0001 10,13,16-docosatrienoyl-CoA + 0.0001 12,15,18,21-tetracosatetraenoyl-CoA + 0.0001 13,16,19-docosatrienoyl-CoA + 0.0001 5-tetradecenoyl-CoA + 0.0229 7-hexadecenoyl-CoA + 0.0001 9-eicosenoyl-CoA + 0.0001 9-heptadecenoyl-CoA + 0.0521 arachidonyl-CoA + 0.0217 cis-vaccenoyl-CoA + 0.0023 dihomo-gamma-linolenoyl-CoA + 0.0001 docosanoyl-CoA + 0.0001 eicosanoyl-CoA + 0.003 gamma-linolenoyl-CoA + 0.0001 heneicosanoyl-CoA + 0.0001 heptadecanoyl-CoA + 0.0001 hexacosanoyl-CoA + 0.0001 hexacosenoyl-CoA + 0.0001 lauroyl-CoA + 0.0119 linolenoyl-CoA + 0.281 linoleoyl-CoA + 0.0024 myristoyl-CoA + 0.0001 nonadecanoyl-CoA + 0.4226 oleoyl-CoA + 0.0001 palmitoleoyl-CoA + 0.12 palmitoyl-CoA + 0.0001 pentadecanoyl-CoA + 0.0384 stearoyl-CoA + 0.0001 tetracosanoyl-CoA + 0.0001 tricosanoyl-CoA + 0.0001 tridecanoyl-CoA => acyl-CoA-bile-PC pool  (cytosol)

18. RCR14166
   0.0001 1-acylglycerol-3P-10,13,16,19-doco + 0.0001 1-acylglycerol-3P-10,13,16-docosa + 0.0001 1-acylglycerol-3P-10-heptade + 0.0001 1-acylglycerol-3P-11,14,17-eico + 0.0001 1-acylglycerol-3P-11,14-eicosa + 0.0001 1-acylglycerol-3P-11-docose + 0.0001 1-acylglycerol-3P-11-eico + 0.0001 1-acylglycerol-3P-12,15,18,21-tetra + 0.0001 1-acylglycerol-3P-13,16,19-doco + 0.0001 1-acylglycerol-3P-13,16-docosa + 0.0001 1-acylglycerol-3P-13-docose + 0.0001 1-acylglycerol-3P-13-eicose + 0.0001 1-acylglycerol-3P-13-octade + 0.0001 1-acylglycerol-3P-15-tetra + 0.0081 1-acylglycerol-3P-4,7,10,13,16,19-doco + 0.0016 1-acylglycerol-3P-4,7,10,13,16-docosa + 0.0003 1-acylglycerol-3P-5,8,11,14,17-eico + 0.0001 1-acylglycerol-3P-5,8,11-eico + 0.0001 1-acylglycerol-3P-5-tetrade + 0.0001 1-acylglycerol-3P-6,9,12,15,18,21-tetra + 0.0001 1-acylglycerol-3P-6,9,12,15,18-tetraco + 0.0025 1-acylglycerol-3P-6,9,12,15-octa + 0.0001 1-acylglycerol-3P-6,9-octa + 0.0018 1-acylglycerol-3P-7,10,13,16,19-docosa + 0.0032 1-acylglycerol-3P-7,10,13,16-docosa + 0.0229 1-acylglycerol-3P-7-hexade + 0.0001 1-acylglycerol-3P-7-octade + 0.0001 1-acylglycerol-3P-7-tetrade + 0.0001 1-acylglycerol-3P-8,11,14,17-eico + 0.0001 1-acylglycerol-3P-8,11-eico + 0.0001 1-acylglycerol-3P-9,12,15,18,21-tetra + 0.0001 1-acylglycerol-3P-9,12,15,18-tetraco + 0.0001 1-acylglycerol-3P-9-eicose + 0.0001 1-acylglycerol-3P-9-heptade + 0.0001 1-acylglycerol-3P-9-octade + 0.0001 1-acylglycerol-3P-9-tetrade + 0.0521 1-acylglycerol-3P-arach + 0.0217 1-acylglycerol-3P-cis-vac + 0.0023 1-acylglycerol-3P-dihomo-gamma + 0.0001 1-acylglycerol-3P-docosa + 0.0001 1-acylglycerol-3P-eico + 0.003 1-acylglycerol-3P-gamma-lin + 0.0001 1-acylglycerol-3P-heneico + 0.0001 1-acylglycerol-3P-heptade + 0.0001 1-acylglycerol-3P-hexacosa + 0.0001 1-acylglycerol-3P-hexecose + 0.0001 1-acylglycerol-3P-laur + 0.281 1-acylglycerol-3P-lin + 0.0119 1-acylglycerol-3P-linolen + 0.0024 1-acylglycerol-3P-myrist + 0.0001 1-acylglycerol-3P-nanode + 0.4226 1-acylglycerol-3P-ol + 0.12 1-acylglycerol-3P-palm + 0.0001 1-acylglycerol-3P-palmn + 0.0001 1-acylglycerol-3P-pentade + 0.0384 1-acylglycerol-3P-stea + 0.0001 1-acylglycerol-3P-tetraco + 0.0001 1-acylglycerol-3P-trico + 0.0001 1-acylglycerol-3P-tridec => 1-acylglycerol-3P-bile-PC pool  (cytosol)

19. RCR14173
   0.002 (10Z)-heptadecenoic acid + 0.002 (11Z,14Z)-eicosadienoic acid + 0.002 (11Z,14Z,17Z)-eicosatrienoic acid + 0.002 (13Z)-eicosenoic acid + 0.002 (13Z)-octadecenoic acid + 0.002 (13Z,16Z)-docosadienoic acid + 0.002 (4Z,7Z,10Z,13Z,16Z)-DPA + 0.002 (6Z,9Z)-octadecadienoic acid + 0.002 (6Z,9Z,12Z,15Z,18Z)-TPA + 0.002 (6Z,9Z,12Z,15Z,18Z,21Z)-THA + 0.002 (7Z)-octadecenoic acid + 0.002 (7Z)-tetradecenoic acid + 0.002 (9E)-tetradecenoic acid + 0.002 (9Z,12Z,15Z,18Z)-TTA + 0.002 (9Z,12Z,15Z,18Z,21Z)-TPA + 0.002 10,13,16,19-docosatetraenoic acid + 0.002 10,13,16-docosatriynoic acid + 0.002 12,15,18,21-tetracosatetraenoic acid + 0.002 13,16,19-docosatrienoic acid + 0.002 7-palmitoleic acid + 0.002 8,11-eicosadienoic acid + 0.002 9-eicosenoic acid + 0.002 9-heptadecylenic acid + 0.002 adrenic acid + 0.0136 arachidonate + 0.002 behenic acid + 0.002 cerotic acid + 0.002 cis-cetoleic acid + 0.002 cis-erucic acid + 0.002 cis-gondoic acid + 0.0453 cis-vaccenic acid + 0.003 DHA + 0.002 dihomo-gamma-linolenate + 0.002 DPA + 0.002 eicosanoate + 0.002 elaidate + 0.0068 EPA + 0.002 gamma-linolenate + 0.002 henicosanoic acid + 0.002 lauric acid + 0.002 lignocerate + 0.025 linoleate + 0.0075 linolenate + 0.002 margaric acid + 0.002 mead acid + 0.011 myristic acid + 0.002 nervonic acid + 0.002 nonadecylic acid + 0.061 oleate + 0.002 omega-3-arachidonic acid + 0.557 palmitate + 0.0358 palmitolate + 0.002 pentadecylic acid + 0.002 physeteric acid + 0.138 stearate + 0.002 stearidonic acid + 0.002 tricosanoic acid + 0.002 tridecylic acid + 0.002 ximenic acid => fatty acid-LD-SM pool  (cytosol)

20. RCR14461
   297 ATP + 3 glycyl-tRNA(gly) + 396 H2O + 15 L-alanyl-tRNA(ala) + 4 L-arginyl-tRNA(arg) + 7 L-aspartyl-tRNA(asp) + 6 L-glutaminyl-tRNA(gln) + 5 L-glutamyl-tRNA(glu) + L-histidyl-tRNA(his) + 11 L-leucyl-tRNA(leu) + 6 L-lysyl-tRNA(lys) + 3 L-methionyl-tRNA(met) + 4 L-phenylalanyl-tRNA(phe) + 3 L-prolyl-tRNA(pro) + 12 L-seryl-tRNA(ser) + 5 L-threonyl-tRNA(thr) + 3 L-tryptophanyl-tRNA(trp) + 2 L-tyrosyl-tRNA(tyr) + 9 L-valyl-tRNA(val) => 297 ADP + apoC3 + 297 Pi + 15 tRNA(ala) + 4 tRNA(arg) + 7 tRNA(asp) + 6 tRNA(gln) + 5 tRNA(glu) + 3 tRNA(gly) + tRNA(his) + 11 tRNA(leu) + 6 tRNA(lys) + 3 tRNA(met) + 4 tRNA(phe) + 3 tRNA(pro) + 12 tRNA(ser) + 5 tRNA(thr) + 3 tRNA(trp) + 2 tRNA(tyr) + 9 tRNA(val)  (cytosol)

21. RCR10590
   apoC3 + 49 ATP + 49 H2O => 49 ADP + 15 alanine + 4 arginine + 7 aspartate + 5 glutamate + 6 glutamine + 3 glycine + histidine + 11 leucine + 6 lysine + 3 methionine + 4 phenylalanine + 49 Pi + 3 proline + 12 serine + 5 threonine + 3 tryptophan + 2 tyrosine + 9 valine  (cytosol)

22. RCR14467
   951 ATP + 18 glycyl-tRNA(gly) + 1268 H2O + 39 L-alanyl-tRNA(ala) + 34 L-arginyl-tRNA(arg) + L-asparaginyl-tRNA(asn) + 11 L-aspartyl-tRNA(asp) + 2 L-cysteinyl-tRNA(cys) + 32 L-glutaminyl-tRNA(gln) + 40 L-glutamyl-tRNA(glu) + 2 L-histidyl-tRNA(his) + 2 L-isoleucyl-tRNA(ile) + 41 L-leucyl-tRNA(leu) + 13 L-lysyl-tRNA(lys) + 8 L-methionyl-tRNA(met) + 4 L-phenylalanyl-tRNA(phe) + 8 L-prolyl-tRNA(pro) + 14 L-seryl-tRNA(ser) + 12 L-threonyl-tRNA(thr) + 8 L-tryptophanyl-tRNA(trp) + 4 L-tyrosyl-tRNA(tyr) + 24 L-valyl-tRNA(val) => 951 ADP + apoE + 951 Pi + 39 tRNA(ala) + 34 tRNA(arg) + tRNA(asn) + 11 tRNA(asp) + 2 tRNA(cys) + 32 tRNA(gln) + 40 tRNA(glu) + 18 tRNA(gly) + 2 tRNA(his) + 2 tRNA(ile) + 41 tRNA(leu) + 13 tRNA(lys) + 8 tRNA(met) + 4 tRNA(phe) + 8 tRNA(pro) + 14 tRNA(ser) + 12 tRNA(thr) + 8 tRNA(trp) + 4 tRNA(tyr) + 24 tRNA(val)  (cytosol)

23. RCR10592
   apoE + 158 ATP + 158 H2O => 158 ADP + 39 alanine + 34 arginine + asparagine + 11 aspartate + 2 cysteine + 40 glutamate + 32 glutamine + 18 glycine + 2 histidine + 2 isoleucine + 41 leucine + 13 lysine + 8 methionine + 4 phenylalanine + 158 Pi + 8 proline + 14 serine + 12 threonine + 8 tryptophan + 4 tyrosine + 24 valine  (cytosol)

24. RCR14468, EC 3.4.24.19
   801 ATP + 11 glycyl-tRNA(gly) + 1068 H2O + 23 L-alanyl-tRNA(ala) + 17 L-arginyl-tRNA(arg) + 5 L-asparaginyl-tRNA(asn) + 16 L-aspartyl-tRNA(asp) + 19 L-glutaminyl-tRNA(gln) + 30 L-glutamyl-tRNA(glu) + 6 L-histidyl-tRNA(his) + 41 L-leucyl-tRNA(leu) + 22 L-lysyl-tRNA(lys) + 4 L-methionyl-tRNA(met) + 8 L-phenylalanyl-tRNA(phe) + 10 L-prolyl-tRNA(pro) + 16 L-seryl-tRNA(ser) + 12 L-threonyl-tRNA(thr) + 5 L-tryptophanyl-tRNA(trp) + 7 L-tyrosyl-tRNA(tyr) + 15 L-valyl-tRNA(val) => 801 ADP + apoA1 + 801 Pi + 23 tRNA(ala) + 17 tRNA(arg) + 5 tRNA(asn) + 16 tRNA(asp) + 19 tRNA(gln) + 30 tRNA(glu) + 11 tRNA(gly) + 6 tRNA(his) + 41 tRNA(leu) + 22 tRNA(lys) + 4 tRNA(met) + 8 tRNA(phe) + 10 tRNA(pro) + 16 tRNA(ser) + 12 tRNA(thr) + 5 tRNA(trp) + 7 tRNA(tyr) + 15 tRNA(val)  (cytosol)
   Genes: BMP1

25. RCR10593
   apoA1 + 133 ATP + 133 H2O => 133 ADP + 23 alanine + 17 arginine + 5 asparagine + 16 aspartate + 30 glutamate + 19 glutamine + 11 glycine + 6 histidine + 41 leucine + 22 lysine + 4 methionine + 8 phenylalanine + 133 Pi + 10 proline + 16 serine + 12 threonine + 5 tryptophan + 7 tyrosine + 15 valine  (cytosol)

26. RCR14469
   315 ATP + 5 glycyl-tRNA(gly) + 420 H2O + 8 L-alanyl-tRNA(ala) + 3 L-asparaginyl-tRNA(asn) + 7 L-aspartyl-tRNA(asp) + 5 L-cysteinyl-tRNA(cys) + 5 L-glutaminyl-tRNA(gln) + 10 L-glutamyl-tRNA(glu) + L-histidyl-tRNA(his) + 4 L-isoleucyl-tRNA(ile) + 6 L-leucyl-tRNA(leu) + 12 L-lysyl-tRNA(lys) + 3 L-methionyl-tRNA(met) + 9 L-phenylalanyl-tRNA(phe) + 3 L-prolyl-tRNA(pro) + 7 L-seryl-tRNA(ser) + 4 L-threonyl-tRNA(thr) + L-tryptophanyl-tRNA(trp) + L-tyrosyl-tRNA(tyr) + 11 L-valyl-tRNA(val) => 315 ADP + 315 Pi + thioredoxin + 8 tRNA(ala) + 3 tRNA(asn) + 7 tRNA(asp) + 5 tRNA(cys) + 5 tRNA(gln) + 10 tRNA(glu) + 5 tRNA(gly) + tRNA(his) + 4 tRNA(ile) + 6 tRNA(leu) + 12 tRNA(lys) + 3 tRNA(met) + 9 tRNA(phe) + 3 tRNA(pro) + 7 tRNA(ser) + 4 tRNA(thr) + tRNA(trp) + tRNA(tyr) + 11 tRNA(val)  (cytosol)

27. RCR10595
   52 ATP + 52 H2O + thioredoxin => 52 ADP + 8 alanine + 3 asparagine + 7 aspartate + 5 cysteine + 10 glutamate + 5 glutamine + 5 glycine + histidine + 4 isoleucine + 6 leucine + 12 lysine + 3 methionine + 9 phenylalanine + 52 Pi + 3 proline + 7 serine + 4 threonine + tryptophan + tyrosine + 11 valine  (cytosol)

28. RCR30526
   0.0001 (10Z)-heptadecenoic acid + 0.0023 (11Z,14Z)-eicosadienoic acid + 0.0003 (11Z,14Z,17Z)-eicosatrienoic acid + 0.0002 (13Z)-eicosenoic acid + 0.003 (13Z)-octadecenoic acid + 0.0001 (13Z,16Z)-docosadienoic acid + 0.0001 (4Z,7Z,10Z,13Z,16Z)-DPA + 0.0001 (6Z,9Z)-octadecadienoic acid + 0.0001 (6Z,9Z,12Z,15Z,18Z)-TPA + 0.0001 (6Z,9Z,12Z,15Z,18Z,21Z)-THA + 0.0001 (7Z)-octadecenoic acid + 0.0004 (7Z)-tetradecenoic acid + 0.0023 (9E)-tetradecenoic acid + 0.0001 (9Z,12Z,15Z,18Z)-TTA + 0.0001 (9Z,12Z,15Z,18Z,21Z)-TPA + 0.0001 10,13,16,19-docosatetraenoic acid + 0.0001 10,13,16-docosatriynoic acid + 0.0001 12,15,18,21-tetracosatetraenoic acid + 0.0001 13,16,19-docosatrienoic acid + 0.0045 7-palmitoleic acid + 0.0002 8,11-eicosadienoic acid + 0.001 9-eicosenoic acid + 0.0037 9-heptadecylenic acid + 0.0008 adrenic acid + 0.0051 arachidonate + 0.0002 behenic acid + 0.0001 cerotic acid + 0.0001 cis-cetoleic acid + 0.0002 cis-erucic acid + 0.0046 cis-gondoic acid + 0.0204 cis-vaccenic acid + 0.0012 DHA + 0.0021 dihomo-gamma-linolenate + 0.0009 DPA + 0.0009 eicosanoate + 0.0001 elaidate + 0.0009 EPA + 0.0005 gamma-linolenate + 0.0001 henicosanoic acid + 0.0061 lauric acid + 0.0001 lignocerate + 0.1573 linoleate + 0.0073 linolenate + 0.0001 margaric acid + 0.0001 mead acid + 0.035 myristic acid + 0.0001 nervonic acid + 0.0001 nonadecylic acid + 0.383 oleate + 0.0004 omega-3-arachidonic acid + 0.2478 palmitate + 0.0395 palmitolate + 0.0039 pentadecylic acid + 0.0001 physeteric acid + 0.0613 stearate + 0.0001 stearidonic acid + 0.0001 tricosanoic acid + 0.0001 tridecylic acid + 0.0001 ximenic acid => NEFA blood pool out  (compartment s)

29. RCR90134
   3 ATP + 0.062 glycyl-tRNA(gly) + 4 H2O + 0.058 L-alanyl-tRNA(ala) + 0.036 L-arginyl-tRNA(arg) + 0.078 L-asparaginyl-tRNA(asn) + 0.078 L-aspartyl-tRNA(asp) + 0.015 L-cysteinyl-tRNA(cys) + 0.086 L-glutaminyl-tRNA(gln) + 0.086 L-glutamyl-tRNA(glu) + 0.021 L-histidyl-tRNA(his) + 0.042 L-isoleucyl-tRNA(ile) + 0.085 L-leucyl-tRNA(leu) + 0.055 L-lysyl-tRNA(lys) + 0.014 L-methionyl-tRNA(met) + 0.039 L-phenylalanyl-tRNA(phe) + 0.043 L-prolyl-tRNA(pro) + 0.057 L-seryl-tRNA(ser) + 0.048 L-threonyl-tRNA(thr) + 0.008 L-tryptophanyl-tRNA(trp) + 0.02 L-tyrosyl-tRNA(tyr) + 0.069 L-valyl-tRNA(val) => 3 ADP + 3 Pi + 0.058 tRNA(ala) + 0.036 tRNA(arg) + 0.078 tRNA(asn) + 0.078 tRNA(asp) + 0.015 tRNA(cys) + 0.086 tRNA(gln) + 0.086 tRNA(glu) + 0.062 tRNA(gly) + 0.021 tRNA(his) + 0.042 tRNA(ile) + 0.085 tRNA(leu) + 0.055 tRNA(lys) + 0.014 tRNA(met) + 0.039 tRNA(phe) + 0.043 tRNA(pro) + 0.057 tRNA(ser) + 0.048 tRNA(thr) + 0.008 tRNA(trp) + 0.02 tRNA(tyr) + 0.069 tRNA(val) + protein  (cytosol)
   Genes: EIF4E
   Evidence: PMID 3654750, 7579035

30. RCR90154
   UDP-glucose => UDP + glycogen storage pool  (cytosol)
   Evidence: PMID 19607853

31. RCR90185
   0.001 (R)-3-hydroxybutanoate [cytosol] + 0.001 3-methyl-2-oxobutyrate [cytosol] + 0.001 3-phospho-D-glycerate [cytosol] + 0.002 4-aminobutyrate [cytosol] + 0.004 ADP [cytosol] + 0.004 AKG [cytosol] + 0.001 AMP [cytosol] + 0.038 ascorbate [cytosol] + 0.088 beta-alanine [cytosol] + 0.001 beta-D-glucose-6-phosphate [cytosol] + 0.001 betaine [cytosol] + 0.002 cAMP [cytosol] + 0.001 carnosine [cytosol] + 0.001 CDP [cytosol] + 0.002 choline [cytosol] + 0.001 cis-aconitate [cytosol] + 0.015 citrate [cytosol] + 0.005 citrulline [cytosol] + 0.001 CMP [cytosol] + 0.001 CoA [cytosol] + 0.004 creatine [cytosol] + 0.001 creatinine [cytosol] + 0.002 D-gluconic acid [cytosol] + 0.001 DHAP [cytosol] + 0.001 erythrose-4-phosphate [cytosol] + 0.001 folate [cytosol] + 0.001 fructose-1,6-bisphosphate [cytosol] + 0.001 fructose-6-phosphate [cytosol] + 0.003 fumarate [cytosol] + 0.001 GDP [cytosol] + 0.001 glucose-1-phosphate [cytosol] + 0.001 GMP [cytosol] + 0.49 GSH [cytosol] + 0.034 GSSG [cytosol] + 0.004 homocysteine [cytosol] + 0.001 isocitrate [cytosol] + 0.002 L-cystathionine [cytosol] + 0.047 L-lactate [cytosol] + 0.01 malate [cytosol] + 0.022 NAD+ [cytosol] + 0.002 NADP+ [cytosol] + 0.008 ornithine [cytosol] + 0.001 PEP [cytosol] + 0.002 PRPP [cytosol] + 0.001 putrescine [cytosol] + 0.001 pyridoxal-phosphate [cytosol] + 0.001 ribose-5-phosphate [cytosol] + 0.001 ribulose-5-phosphate [cytosol] + 0.002 SAH [cytosol] + 0.003 SAM [cytosol] + 0.001 sedoheptulose-7-phosphate [cytosol] + 0.002 sn-glycerol-3-phosphate [cytosol] + 0.001 spermidine [cytosol] + 0.001 spermine [cytosol] + 0.002 succinate [cytosol] + 0.16 taurine [cytosol] + 0.001 THF [cytosol] + 0.001 trans-4-hydroxy-L-proline [cytosol] + 0.003 ubiquinol [mitochondrion] + 0.005 ubiquinone [mitochondrion] + 0.001 UDP [cytosol] + 0.001 UMP [cytosol] => misc biomass metabolites [cytosol]
   Evidence: PMID 9737721, 24183824, 23211517, 14757233

32. RCR14835
   0.19 1,2-diacylglycerol-LD-TAG pool + 0.0014 1-acyl-PE pool + 0.0024 1-radyl-2-acyl-sn-glycero-3-phosphocholine + 0.0006 2-lysolecithin pool + 0.005 cholesterol + 0.34 cholesterol-ester pool + 0.005 fatty acid-LD-TG1 pool + 0.0008 O-1-alk-1-enyl-2-acyl-sn-glycero-3-phosphoethanolamine + 0.0092 PC-LD pool + 0.0034 PE-LD pool + 0.0016 PI pool + 0.0002 PS-LD pool + 0.0004 SM pool + 0.44 TAG-LD pool => lipid droplet  (cytosol)
   Genes: PLIN1 or BSCL2 or PLIN2 or PLIN3 or FITM2 or FITM1 or CIDEA or PLIN4

33. RCR14836
   lipid droplet => 0.19 1,2-diacylglycerol-LD-TAG pool + 0.0014 1-acyl-PE pool + 0.0024 1-radyl-2-acyl-sn-glycero-3-phosphocholine + 0.0006 2-lysolecithin pool + 0.005 cholesterol + 0.34 cholesterol-ester pool + 0.005 fatty acid-LD-TG1 pool + 0.0008 O-1-alk-1-enyl-2-acyl-sn-glycero-3-phosphoethanolamine + 0.0092 PC-LD pool + 0.0034 PE-LD pool + 0.0016 PI pool + 0.0002 PS-LD pool + 0.0004 SM pool + 0.44 TAG-LD pool  (cytosol)
   Genes: PPP1CA or PPP1CB or PRKACB or PPP1CC or PRKACA or FABP4 or PRKACG

34. RCR90156
   0.003 cholesterol-ester pool + 0.374 PC-LD pool + 0.25 PE-LD pool + 0.106 PI pool + 0.082 PS-LD pool + 0.081 SM pool + 0.104 TAG-LD pool => intracellular lipids  (cytosol)
   Evidence: PMID 2065332

Boundary reactions, cytosol, leaves the system: protein; intracellular lipids; misc biomass metabolites.

Subsystem: Biomass